One carbon pool by folate - Cellulomonas sp. C5510
KEGG pathway celc00670
Organism: Cellulomonas sp. C5510 (Prokaryotes > Bacteria > Actinomycetota > Cellulomonas)
Projected from a reference pathway through KEGG orthologs, so not all of it need apply to this organism.
Class: Metabolism > Metabolism of cofactors and vitamins

C1-unit interconversion, prokaryotes (module M00140, partly present):
1) Tetrahydrofolate <=> 5,10-Methylenetetrahydrofolate. 5,10-Methylenetetrahydrofolate + Glycine + H2O <=> Tetrahydrofolate + L-Serine (R00945, EC 2.1.2.1). Catalysed by glycine hydroxymethyltransferase: K5O09_14325.
2) 5,10-Methylenetetrahydrofolate <=> 5,10-Methenyltetrahydrofolate. 5,10-Methylenetetrahydrofolate + NADP+ <=> 5,10-Methenyltetrahydrofolate + NADPH (R01220, EC 1.5.1.5). Catalysed by methylenetetrahydrofolate dehydrogenase (NADP+) / methenyltetrahydrofolate cyclohydrolase: K5O09_14320.
3) 5,10-Methenyltetrahydrofolate <=> 10-Formyltetrahydrofolate. 5,10-Methenyltetrahydrofolate + H2O <=> 10-Formyltetrahydrofolate + H+ (R01655, EC 3.5.4.9). Catalysed by methylenetetrahydrofolate dehydrogenase (NADP+) / methenyltetrahydrofolate cyclohydrolase: K5O09_14320.
4) 10-Formyltetrahydrofolate <=> Tetrahydrofolate. Reaction R00943. No gene is listed for this step.

Methionine degradation (module M00035, partly present):
1) L-Methionine => S-Adenosyl-L-methionine. Orthophosphate + Diphosphate + S-Adenosyl-L-methionine <=> ATP + L-Methionine + H2O (R00177, EC 2.5.1.6). Catalysed by S-adenosylmethionine synthetase: metK (K5O09_10015).
2) S-Adenosyl-L-methionine => S-Adenosyl-L-homocysteine. Reaction R04858. No gene is listed for this step.
3) S-Adenosyl-L-homocysteine => L-Homocysteine. Reaction R00192. No gene is listed for this step.
4) L-Serine + L-Homocysteine => L-Cystathionine. L-Serine + L-Homocysteine <=> L-Cystathionine + H2O (R01290, EC 4.2.1.22). Catalysed by cystathionine beta-synthase: K5O09_04070.

Further reactions:
* Tetrahydrofolate <=> 5,10-Methylenetetrahydrofolate. [Protein]-S8-aminomethyldihydrolipoyllysine + Tetrahydrofolate <=> Dihydrolipoylprotein + 5,10-Methylenetetrahydrofolate + Ammonia (R04125, EC 2.1.2.10). Catalysed by glycine cleavage system T protein (aminomethyltransferase): gcvT (K5O09_00330).
* 5,10-Methylenetetrahydrofolate <=> Dihydrofolate. dUMP + 5,10-Methylenetetrahydrofolate <=> Dihydrofolate + dTMP (R02101, EC 2.1.1.45). Catalysed by thymidylate synthase: K5O09_11700.
* 5,10-Methylenetetrahydrofolate => 5-Methyltetrahydrofolate. 5-Methyltetrahydrofolate + NAD+ <=> 5,10-Methylenetetrahydrofolate + NADH + H+ (R07168, EC 1.5.1.54). Catalysed by methylenetetrahydrofolate reductase (NADH): K5O09_00370.
* 5,10-Methenyltetrahydrofolate => Folinic acid. Folinic acid <=> 5,10-Methenyltetrahydrofolate + H2O (R02300, EC 2.1.2.10). Catalysed by glycine cleavage system T protein (aminomethyltransferase): gcvT.
* Folinic acid => 5,10-Methenyltetrahydrofolate. ATP + Folinic acid + H+ <=> ADP + Orthophosphate + 5,10-Methenyltetrahydrofolate (R02301, EC 6.3.3.2). Catalysed by 5-formyltetrahydrofolate cyclo-ligase: K5O09_03590.
* 5,10-Methenyltetrahydrofolate => Tetrahydrofolate. 5'-Phosphoribosylglycinamide + 5,10-Methenyltetrahydrofolate + H2O <=> 5'-Phosphoribosyl-N-formylglycinamide + Tetrahydrofolate (R04326, EC 2.1.2.2). Catalysed by phosphoribosylglycinamide formyltransferase 1: purN (K5O09_14425).
* 10-Formyltetrahydrofolate => Tetrahydrofolate. 10-Formyltetrahydrofolate + H2O <=> Formate + Tetrahydrofolate (R00944, EC 3.5.1.10). Catalysed by formyltetrahydrofolate deformylase: purU (K5O09_14340).
* 10-Formyltetrahydrofolate <=> Tetrahydrofolate. 10-Formyltetrahydrofolate + 5'-Phosphoribosylglycinamide <=> Tetrahydrofolate + 5'-Phosphoribosyl-N-formylglycinamide (R04325, EC 2.1.2.2). Catalysed by phosphoribosylglycinamide formyltransferase 1: purN.
* 10-Formyltetrahydrofolate <=> Tetrahydrofolate. 10-Formyltetrahydrofolate + 1-(5'-Phosphoribosyl)-5-amino-4-imidazolecarboxamide <=> Tetrahydrofolate + 1-(5'-Phosphoribosyl)-5-formamido-4-imidazolecarboxamide (R04560, EC 2.1.2.3). Catalysed by phosphoribosylaminoimidazolecarboxamide formyltransferase / IMP cyclohydrolase: purH (K5O09_14420).

Other genes on the map:
* gcvP (K5O09_00325): aminomethyl-transferring glycine dehydrogenase [K00281; EC 1.4.4.2]
* lpdA (K5O09_08390): dihydrolipoyl dehydrogenase [K00382; EC 1.8.1.4]
* gcvH (K5O09_00335): glycine cleavage system protein GcvH [K02437]

Modules complete in this genome:
* Glycine cleavage system (M00621)
